Porphyrin and chlorophyll metabolism in Gallionella capsiferriformans (strain ES-2)
Subsystem of Path2Models BMID000000141931, a genome-scale metabolic model of Gallionella capsiferriformans (strain ES-2). It holds 30 reactions and 31 genes.
The model assigns no subsystems; reactions are grouped by the KEGG pathway of their KEGG reaction, so a group may be only a fragment of its pathway. Arrows are two-way because the pipeline did not curate directions.

reaction | equation | compartment | EC | gene rule | PMID
protoheme ferro-lyase (protoporphyrin-forming) | 2 H(+) + heme b <-> Fe(2+) + Protoporphyrin | intracellular | 4.99.1.1 | Galf_2161 or MetaCyc_GHXI_2217_MONOMER | -
S-Adenosyl-L-methionine:uroporphyrin-III C-methyltransferase | H(+) + 2 H(+) + siroheme <-> Fe(2+) + sirohydrochlorin | intracellular | 4.99.1.4 | Galf_1602 or MetaCyc_GHXI_1641_MONOMER | -
S-Adenosyl-L-methionine:uroporphyrin-III C-methyltransferase | H(+) + NADH(2-) + sirohydrochlorin <-> NAD(+) + dihydrosirohydrochlorin | intracellular | 1.3.1.76, 2.1.1.107 | Galf_1602 | -
S-adenosyl-L-methionine:uroporphyrin-III C-methyltransferase | H(+) + 2 S-adenosyl-L-homocysteine + dihydrosirohydrochlorin <-> 2 S-adenosyl-L-methionine + uroporphyrinogen III(8-) | intracellular | 2.1.1.107 | Galf_1602 or Galf_2509 | -
coproporphyrinogen-III:S-adenosyl-L-methionine oxidoreductase(decarboxylating) | 2 CO(2) + 2 5'-deoxyadenosine + protoporphyrinogen(2-) + 2 L-methionine zwitterion <-> 2 S-adenosyl-L-methionine + coproporphyrinogen III(4-) | intracellular | 1.3.99.22 | Galf_0272 or Galf_0395 or Galf_2657 or MetaCyc_GHXI_283_MONOMER or MetaCyc_GHXI_408_MONOMER | -
S-adenosyl-L-methionine:magnesium-protoporphyrin-IX O-methyltransferase | S-adenosyl-L-homocysteine + magnesium-protoporphyrin IX 13-monomethyl ester <-> S-adenosyl-L-methionine + Mg-protoporphyrin | intracellular | 2.1.1.11 | - | -
Magnesium-protoporphyrin IX chelatase | H2O + ATP + Mg(2+) + Protoporphyrin <-> 3 H(+) + ADP + phosphate + Mg-protoporphyrin | intracellular | 6.6.1.1 | MetaCyc_GHXI_67_MONOMER | -
Coproporphyrinogen:oxygen oxidoreductase(decarboxylating) | 2 H(+) + dioxygen + coproporphyrinogen III(4-) <-> 2 CO(2) + 2 H2O + protoporphyrinogen(2-) | intracellular | 1.3.3.3 | Galf_2657 or Galf_0272 or Galf_0395 or MetaCyc_GHXI_2717_MONOMER | -
Uroporphyrinogen-III carboxy-lyase | 4 H(+) + uroporphyrinogen III(8-) <-> 4 CO(2) + coproporphyrinogen III(4-) | intracellular | 4.1.1.37 | Galf_0176 or MetaCyc_GHXI_1679_MONOMER or MetaCyc_GHXI_176_MONOMER | -
Uroporphyrinogen I carboxy-lyase | 4 H(+) + uroporphyrinogen I <-> 4 CO(2) + coproporphyrinogen I | intracellular | 4.1.1.37 | Galf_0176 or MetaCyc_GHXI_1679_MONOMER or MetaCyc_GHXI_176_MONOMER | -
protoporphyrinogen-IX:oxygen oxidoreductase | 3 hydrogen peroxide + Protoporphyrin <-> protoporphyrinogen(2-) + 3 dioxygen | intracellular | 1.3.3.4 | - | -
magnesium-protoporphyrin-IX 13-monomethyl ester,NADPH:oxygen oxidoreductase (hydroxylating) | H2O + NADP(+) + 131-hydroxy-magnesium-protoporphyrin IX 13-monomethyl ester <-> H(+) + dioxygen + NADPH + magnesium-protoporphyrin IX 13-monomethyl ester | intracellular | 1.14.13.81 | - | -
magnesium-protoporphyrin-IX 13-monomethyl ester,NADPH:oxygen oxidoreductase (hydroxylating) | 2 H2O + NADP(+) + 131-oxo-magnesium-protoporphyrin IX 13-monomethyl ester <-> H(+) + dioxygen + NADPH + 131-hydroxy-magnesium-protoporphyrin IX 13-monomethyl ester | intracellular | 1.14.13.81 | - | -
magnesium-protoporphyrin-IX 13-monomethyl ester,NADPH:oxygen oxidoreductase (hydroxylating) | 2 H2O + NADP(+) + divinyl protochlorophyllide a <-> H(+) + dioxygen + NADPH + 131-oxo-magnesium-protoporphyrin IX 13-monomethyl ester | intracellular | 1.14.13.81 | - | -
Hydroxymethylbilane hydro-lyase(cyclizing) | H2O + uroporphyrinogen III(8-) <-> preuroporphyrinogen(8-) | intracellular | 4.2.1.75 | Galf_2510 | -
porphobilinogen:(4-[2-carboxyethyl]-3-[carboxymethyl]pyrrol-2-yl)methyltransferase (hydrolysing) | H2O + 4 porphobilinogen(1-) <-> 4 NH4(+) + preuroporphyrinogen(8-) | intracellular | 2.5.1.61, 4.2.1.24, 4.3.1.8 | Galf_2511 | -
5-aminolevulinate hydro-lyase (adding 5-aminolevulinate and cyclizing; porphobilinogen-forming) | H(+) + 2 H2O + porphobilinogen(1-) <-> 2 5-aminolevulinate | intracellular | 4.2.1.24 | Galf_0155 or MetaCyc_GHXI_155_MONOMER | -
(S)-4-Amino-5-oxopentanoate 4,5-aminomutase | 5-aminolevulinate <-> (S)-4-amino-5-oxopentanoic acid zwitterion | intracellular | 5.4.3.8 | Galf_0153 or MetaCyc_GHXI_153_MONOMER | -
L-glutamate-semialdehyde: NADP+ oxidoreductase(L-glutamyl-tRNA(Glu)-forming) | H(+) + NADPH + L-glutamyl-tRNA(Glu) <-> (S)-4-amino-5-oxopentanoic acid zwitterion + NADP(+) + tRNA(Glu) | intracellular | 1.2.1.70 | Galf_2540 or MetaCyc_GHXI_2597_MONOMER | -
Chlorophyllide-a:NADP+ 7,8-oxidoreductase | H(+) + NADPH + monovinyl protochlorophyllide a <-> NADP(+) + chlorophyllide a | intracellular | 1.3.1.33 | - | -
ATP-dependent ferredoxin:protochlorophyllide-a 7,8-oxidoreductase | reduced ferredoxin + 2 ATP + chlorophyllide a <-> oxidized ferredoxin + 2 ADP + 2 phosphate + monovinyl protochlorophyllide a | intracellular | 1.3.7.7 | - | -
chlorophyllide-a:NADP+ oxidoreductase | H(+) + NADPH + divinyl protochlorophyllide a <-> NADP(+) + monovinyl protochlorophyllide a | intracellular | 1.3.1.33, 1.3.1.75 | - | -
L-glutamate:tRNA(Glu) ligase (AMP-forming) | ATP + L-glutamate + tRNA(Glu) <-> diphosphate(3-) + AMP + L-glutamyl-tRNA(Glu) | intracellular | 6.1.1.17, 6.1.1.24 | Galf_1614 or MetaCyc_GHXI_1656_MONOMER | -
ATP:cob(I)yrinic acid-a,c-diamide Cobeta-adenosyltransferase | H(+) + ATP + Cob(I)yrinate a,c diamide <-> adenosylcob(III)yrinate a,c-diamide + triphosphate(4-) | intracellular | 2.5.1.17 | Galf_0314 | -
ATP:cobinamide Cobeta-adenosyltransferase | H(+) + cob(I)inamide + ATP <-> triphosphate(4-) + adenosylcobinamide | intracellular | 2.5.1.17 | Galf_0314 or MetaCyc_GHXI_326_MONOMER | -
adenosylcobyric acid:(R)-1-aminopropan-2-ol ligase (ADP-forming) | H(+) + adenosylcobinamide + ADP + phosphate <-> (2R)-2-hydroxypropylammonium + ATP + adenosylcobyrate | intracellular | 6.3.1.10 | Galf_2068 | -
adenosylcobyric acid:(R)-1-aminopropan-2-yl phosphate ligase | H(+) + ADP + adenosylcobinamide phosphate(1-) + phosphate <-> (R)-1-ammoniopropan-2-yl phosphate(1-) + ATP + adenosylcobyrate | intracellular | 6.3.1.10 | Galf_2068 | -
adenosylcobinamide amidohydrolase | H2O + adenosylcobinamide <-> (2R)-2-hydroxypropylammonium + adenosylcobyrate | intracellular | 3.5.1.90 | Galf_2068 | -
ATP:cob(I)alamin Co-beta-adenosyltransferase | H(+) + ATP + cob(I)alamin <-> triphosphate(4-) + adenosylcobalamin | intracellular | 2.5.1.17 | MetaCyc_GHXI_326_MONOMER | -
R05224 | 2 H2O + 2 ATP + 2 L-glutamine zwitterion + hydrogenobyrinate <-> 2 H(+) + 2 ADP + 2 L-glutamate + 2 phosphate + hydrogenobyrinate a,c-diamide | intracellular | 6.3.5.9 | MetaCyc_GHXI_2654_MONOMER or MetaCyc_GHXI_2971_MONOMER or MetaCyc_GHXI_3003_MONOMER | -